Pathway: Monobactam biosynthesis - Mycobacterium intracellulare ATCC 13950
KEGG pathway mia00261
Organism: Mycobacterium intracellulare ATCC 13950 (Prokaryotes > Bacteria > Actinomycetota > Mycobacterium)
The steps and any description are KEGG's general ones. This genome's genes are matched to them by orthology.
Class: Metabolism > Biosynthesis of other secondary metabolites

Monobactams are beta-lactam antibiotics containing a monocyclic beta-lactam nucleus, which is structurally different from penicillin and cephalosporin core structures with another fused ring. This diagram shows biosynthesis of nocardicin A, a naturally occurring monobactam, via the pentapeptide formed by condensation of L-4-hydroxyphenylglycine (L-pHPG), L-arginine and L-serine. Other naturally occurring monobactams are also shown but the biosynthetic pathway is not yet fully characterized. Sulfazecin and other 3-aminomonobactamic acid derivatives are derived from serine or threonine, and tabtoxinine-beta-lactam is a phytotoxin. Aztreonam, a synthetic monobactam originally isolated as SQ 26,180 from Chromobacterium violaceum, is the first clinically used monobactam.

Reactions:
* L-4-Hydroxyphenylglycine + L-Arginine + L-Serine => Nocardicin G. 5 ATP + 3 L-4-Hydroxyphenylglycine + L-Arginine + L-Serine + H2O <=> 5 AMP + 5 Diphosphate + Nocardicin G + L-4-Hydroxyphenylglycyl-L-arginine (R10880). Catalysed by MbtH protein: OCU_20110, OCU_28780.
* L-Aspartate => 4-Phospho-L-aspartate. ATP + L-Aspartate <=> ADP + 4-Phospho-L-aspartate (R00480, EC 2.7.2.4). Catalysed by aspartate kinase: OCU_03530.
* Sulfate => Adenylyl sulfate. ATP + Sulfate <=> Diphosphate + Adenylyl sulfate (R00529, EC 2.7.7.4). Catalysed by bifunctional enzyme CysN/CysC: OCU_15800; sulfate adenylyltransferase subunit 2: OCU_15790; sulfate adenylyltransferase: OCU_12290.
* Pyruvate + L-Aspartate 4-semialdehyde => (2S,4S)-4-Hydroxy-2,3,4,5-tetrahydrodipicolinate. L-Aspartate 4-semialdehyde + Pyruvate <=> (2S,4S)-4-Hydroxy-2,3,4,5-tetrahydrodipicolinate + H2O (R10147, EC 4.3.3.7). Catalysed by 4-hydroxy-tetrahydrodipicolinate synthase: OCU_13180, OCU_34770, OCU_16730, OCU_32760.
* (2S,4S)-4-Hydroxy-2,3,4,5-tetrahydrodipicolinate => 2,3,4,5-Tetrahydrodipicolinate. 2,3,4,5-Tetrahydrodipicolinate + NAD+ + H2O <=> (2S,4S)-4-Hydroxy-2,3,4,5-tetrahydrodipicolinate + NADH + H+ (R04198, EC 1.17.1.8). Catalysed by 4-hydroxy-tetrahydrodipicolinate reductase: OCU_34930, OCU_34950.
* (2S,4S)-4-Hydroxy-2,3,4,5-tetrahydrodipicolinate => 2,3,4,5-Tetrahydrodipicolinate. 2,3,4,5-Tetrahydrodipicolinate + NADP+ + H2O <=> (2S,4S)-4-Hydroxy-2,3,4,5-tetrahydrodipicolinate + NADPH + H+ (R04199, EC 1.17.1.8). Catalysed by 4-hydroxy-tetrahydrodipicolinate reductase: OCU_34930, OCU_34950.

Other genes on the map:
* OCU_03540: aspartate-semialdehyde dehydrogenase [K00133; EC 1.2.1.11]
